One subsystem of EMBL GEMs Pseudomonas alcaligenes NEB 585, a genome-scale metabolic model of Pseudomonas alcaligenes NEB 585: 25 reactions and 14 genes.
The model file names no subsystems; reactions are grouped by the subsystem or pathway that their identifiers have in BiGG, VMH, KEGG or MetaCyc, so a group may be only a fragment of its pathway.

1. 3,4DHBZt2
   3,4-Dihydroxybenzoate [extracellular space] ⇌ 3,4-Dihydroxybenzoate [periplasm]
   Genes: WP_061902935.1

2. 4-hydroxybenzaldehyde transport via diffusion (extracellular to periplasm)
   4-Hydroxybenzaldehyde [extracellular space] ⇌ 4-Hydroxybenzaldehyde [periplasm]
   Genes: WP_061903907.1 or WP_082806517.1

3. Adenosine transport via diffusion (extracellular to periplasm)
   Adenosine [extracellular space] ⇌ Adenosine [periplasm]
   Genes: WP_061904191.1

4. Benzaldehyde transport via diffusion (Extra-organism to periplasm)
   Benzaldehyde [periplasm] ⇌ Benzaldehyde [extracellular space]
   Genes: WP_061903907.1 or WP_082806517.1

5. Benzoate transport via diffusion (extracellular to periplasm)
   Benzoate [extracellular space] ⇌ Benzoate [periplasm]
   Genes: WP_061903907.1 or WP_082806517.1

6. Fatty acid (dodecanoate) transport via facilitated irreversible diffusion (extracellular to periplasm)
   Dodecanoate (n-C12:0) [extracellular space] → Dodecanoate (n-C12:0) [periplasm]
   Genes: WP_061903898.1

7. Fe-enterobactin transport via ton system (extracellular)
   Fe-enterobactin [extracellular space] + H+ [periplasm] → H+ [cytosol] + Fe-enterobactin [periplasm]
   Genes: WP_021702002.1 and WP_061902703.1 and WP_061905025.1 and WP_082806358.1

8. Guanine transport via diffusion (extracellular to periplasm)
   Guanine [extracellular space] ⇌ Guanine [periplasm]
   Genes: WP_061903907.1 or WP_061904191.1 or WP_082806517.1

9. Hexadecanoate transport via facilitated irreversible diffusion (extracellular to periplasm)
   Hexadecanoate (n-C16:0) [extracellular space] → Hexadecanoate (n-C16:0) [periplasm]
   Genes: WP_061903898.1

10. Hexadecenoate transport via facilitated irreversible diffusion (extracellular to periplasm)
   Hexadecenoate (n-C16:1) [extracellular space] → Hexadecenoate (n-C16:1) [periplasm]
   Genes: WP_061903898.1

11. 4-hydroxyphenylacetate transport via diffusion (extracellular to periplasm)
   4-Hydroxyphenylacetate [extracellular space] ⇌ 4-Hydroxyphenylacetate [periplasm]
   Genes: WP_061905361.1

12. Isobutyrate transport via diffusion (extracellular to periplasm)
   Isobutyrate [extracellular space] ⇌ Isobutyrate [periplasm]
   Genes: WP_061903907.1 or WP_082806517.1

13. Inosine transport via diffusion (extracellular to periplasm)
   Inosine [extracellular space] ⇌ Inosine [periplasm]
   Genes: WP_061904191.1

14. KDO(2)-lipid IV A transport via vector (periplasm to extracellular)
   KDO(2)-lipid IV(A) [periplasm] → KDO(2)-lipid IV(A) [extracellular space]

15. Octadecanoate transport via facilitated irreversible diffusion (extracellular to periplasm)
   Octadecanoate (n-C18:0) [extracellular space] → Octadecanoate (n-C18:0) [periplasm]
   Genes: WP_061903898.1

16. Octadecenoate (n-C18:1) transport via facilitated irreversible diffusion (extracellular to periplasm)
   Octadecenoate (n-C18:1) [extracellular space] → Octadecenoate (n-C18:1) [periplasm]
   Genes: WP_061903898.1

17. Salmochelin S4 Fe III transport via ton system extracellular
   H+ [periplasm] + Salmochelin-S4-Fe-III [extracellular space] → H+ [cytosol] + Salmochelin-S4-Fe-III [periplasm]
   Genes: (WP_021702002.1 and WP_061902703.1 and WP_061905025.1 and WP_082806358.1) or (WP_021702002.1 and WP_061902703.1 and WP_061905518.1 and WP_082806358.1)

18. Toluene  outer membrane porin transport
   Toluene [extracellular space] ⇌ Toluene [periplasm]
   Genes: WP_061903907.1 or WP_082806517.1

19. Tetradecanoate transport via facilitated irreversible diffusion (extracellular to periplasm)
   Tetradecanoate (n-C14:0) [extracellular space] → Tetradecanoate (n-C14:0) [periplasm]
   Genes: WP_061903898.1

20. Tetradecenoate transport via facilitated irreversible diffusion (extracellular to periplasm)
   Tetradecenoate (n-C14:1) [extracellular space] → Tetradecenoate (n-C14:1) [periplasm]
   Genes: WP_061903898.1

21. Uridine transport via diffusion (extracellular to periplasm)
   Uridine [extracellular space] ⇌ Uridine [periplasm]
   Genes: WP_061904191.1

22. Novobiocin transport via diffusion (extracellular to periplasm)
   Novobiocin [extracellular space] ⇌ Novobiocin [periplasm]
   Genes: none (spontaneous)

23. Novobiocin transport via TolC system
   H+ [periplasm] + Novobiocin [periplasm] → H+ [cytosol] + Novobiocin [extracellular space]
   Genes: WP_021701042.1 and WP_021701073.1 and WP_061905432.1

24. Rifampin transport via diffusion (extracellular to periplasm)
   Rifampin [extracellular space] ⇌ Rifampin [periplasm]
   Genes: none (spontaneous)

25. Rifampin transport via TolC system
   H+ [periplasm] + Rifampin [periplasm] → H+ [cytosol] + Rifampin [extracellular space]
   Genes: WP_021701042.1 and WP_021701073.1 and WP_061905432.1

Genes: WP_061902935.1, WP_061903907.1, WP_082806517.1, WP_061904191.1, WP_061903898.1, WP_021702002.1, WP_061902703.1, WP_061905025.1, WP_082806358.1, WP_061905361.1, WP_021701042.1, WP_021701073.1, WP_061905432.1, WP_061905518.1

Subsystem: Transport, Outer Membrane